AGORA2 Escherichia coli NCCP15658, a genome-scale metabolic model of Escherichia coli NCCP15658: subsystems with one or two reactions

Polycyclic aromatic hydrocarbon degradation
- 1-Hydroxy-2-naphthoate + 2 H+ + NADH + O2 => 1,2-Naphthalenediol + CO2 + H2O + NAD+ in the cytosol. Salicylate hydroxylase (EC 1.14.13.1), encoded by WP_000170147.1.
- H+ + NADH + O2 + Salicylic acid, o-Hydroxybenzoic acid => Catechol + CO2 + H2O + NAD+ in the cytosol. salicylate,NADH:oxygen oxidoreductase (1-hydroxylating, decarboxylating) (EC 1.14.13.1), encoded by WP_000170147.1.

Zeatin biosynthesis
- ATP + Dimethylallyl diphosphate + H+ <=> Isopentenyladenosine-5-triphosphate + Diphosphate in the cytosol. 2-Isopentenyl-diphosphate:ATP delta2-isopentenyltransferase, encoded by WP_000764731.1 or WAI_RS0119905.
- ADP + Dimethylallyl diphosphate + H+ <=> Isopnetenyladenosine-5-diphosphate + Diphosphate in the cytosol. 2-Isopentenyl-diphosphate:ADP delta2-isopentenyltransferase, encoded by WAI_RS0119905 or WP_000764731.1.

Toluene degradation
- (Hydroxymethylphenyl)succinyl-CoA + NAD+ <=> Benzoylsuccinyl-CoA + H+ + NADH in the cytosol. (3S)-3-Hydroxyacyl-CoA:NAD+ oxidoreductase, encoded by WAI_RS0123685 or WAI_RS0115585.
- 4-Methylmuconolactone <=> 3-Methylmuconolactone in the cytosol. 4-Carboxymethyl-4-methylbut-2-en-1,4-olide methylmutase, encoded by WP_001295318.1.

Carbon fixation pathways in prokaryotes
- 3-hydroxypropanoyl-CoA(4-) <=> H2O + acryloyl-CoA(4-) in the cytosol. 3-Hydroxypropionyl-CoA hydro-lyase, encoded by (WAI_RS0115585 or WAI_RS0123685) or (WP_001069467.1 or WAI_RS0111765).

Glycine, serine and threonine metabolism
- 2-Aminobut-2-enoate + H2O <=> 2-Oxobutanoate + Ammonium in the cytosol. 2-Aminobut-2-enoate aminohydrolase (spontaneous), encoded by WAI_RS0112270.

Ether lipid metabolism
- Acyl coenzyme A + 1-Alkenylglycerophosphocholine <=> Choline plasmalogen + CoA + H+ in the cytosol. Acyl-CoA:1-O-alk-1-enyl-glycero-3-phosphocholine 2-O-acyltransferase, encoded by WP_001213839.1.

Atrazine degradation
- Biuret + H2O <=> Allophanate + Ammonium in the cytosol. biuret amidohydrolase, encoded by WAI_RS0120425 or WP_000114984.1.
- Biuret + H2O + H+ <=> CO2 + Ammonium + Urea in the cytosol. Biuret amidohydrolase, encoded by WP_000114984.1 or WAI_RS0120425.

Transport, extracellular
- Benzamide [extracellular space] <=> Benzamide [periplasm]. Benzamide diffusion extracellular to periplasm, no gene assigned.

C5-branched dibasic acid metabolism
- (3S)-Citryl-CoA <=> Acetyl-CoA + H+ + Oxaloacetate in the cytosol. (3S)-citryl-CoA oxaloacetate-lyase (acetyl-CoA-forming), encoded by WAI_RS0106795 or WP_000478717.1.

Oxidative phosphorylation
- 2 Ferrocytochrome C + Hydrogen peroxide + 2 H+ => 2 Ferricytochrome c + 2 H2O in the cytosol. Cytochrome c peroxidase (EC 1.11.1.5), encoded by WP_000784815.1.
- H2O + Diphosphate => H+ + 2 phosphate in the cytosol. Inorganic Diphosphatase (EC 3.6.1.1), encoded by WAI_RS0125845 or WP_000055075.1.

Steroid metabolism
- 25(S)-trihydroxycoprostanoyl-CoA + NAD+ <=> 3a,7a-Dihydroxy-5b-24-oxocholestanoyl-CoA + H+ + NADH in the cytosol. 3alpha,7alpha,24-trihydroxy-5beta-cholestanoyl-CoA oxidoreductase (NAD), encoded by WAI_RS0123685 or WAI_RS0115585.
- 11-deoxycorticosterone <=> 20-Hydroxy-3-oxopregn-4-en-21-al in the cytosol. 11-Deoxycorticosterone ketol-isomerase, encoded by WAI_RS0117940 or WP_001033899.1.

Biosynthesis of siderophore group nonribosomal peptides
- H2O + Isochorismate => 2,3-Dihydro-2,3-dihydroxybenzoate + Pyruvate in the cytosol. isochorismatase (EC 3.3.2.1), encoded by WAI_RS0103175 or WP_000891621.1.
- 2,3-Dihydro-2,3-dihydroxybenzoate + NAD+ <=> 2,3-Dihydroxybenzoate + H+ + NADH in the cytosol. 2,3-dihydro-2,3-dihydroxybenzoate dehydrogenase (EC 1.3.1.28), encoded by WAI_RS0103180.

Polyketide sugar unit biosynthesis
- CDP-4-dehydro-3-6-dideoxy-D-glucose + H2O + NAD+ <=> CDP-4-dehydro-6-deoxy-D-glucose + H+ + NADH in the cytosol. CDP-4-dehydro-3,6-dideoxy-D-glucose:NAD+ 3-oxydoreductase, encoded by WP_000643340.1 or WP_000667050.1.
- CDP-4-dehydro-3-6-dideoxy-D-glucose + H2O + NADP+ <=> CDP-4-dehydro-6-deoxy-D-glucose + H+ + NADPH in the cytosol. CDP-4-dehydro-3,6-dideoxy-D-glucose:NADP+ 3-oxydoreductase, encoded by WP_000643340.1 or WP_000667050.1.

Nicotine degradation
- 2,3-Dimethylmalate <=> Propionate + Pyruvate in the cytosol. 2,3-Dimethylmalate pyruvate-lyase, encoded by WP_000640002.1.

Primary amine metabolism
- FAD + H2O + trimethylamine => FADH2 + H+ + Trimethylamine N-oxide in the cytosol. NADH:trimethylamine-N-oxide oxidoreductase, irreversible, encoded by WAI_RS0105860 or WAI_RS0111875.
- 2 H+ + NADH + Trimethylamine N-oxide => H2O + NAD+ + trimethylamine in the cytosol. NADH:trimethylamine-N-oxide oxidorductase, irreversible, encoded by WAI_RS0105860 or WAI_RS0111875.

Diterpenoid biosynthesis
- 2-Oxoglutarate + Gibberellin A9 + O2 <=> CO2 + Gibberellin A4 + Succinate in the cytosol. (Gibberellin-9),2-oxoglutarate:oxygen oxidoreductase (3beta-hydroxylating), encoded by WP_000004024.1.
- 2-Oxoglutarate + Gibberellin 20 + O2 => CO2 + Gibberellin 1 + Succinate in the cytosol. (Gibberellin-20),2-oxoglutarate:oxygen oxidoreductase (3beta-hydroxylating), encoded by WP_000004024.1.

Heparan sulfate degradation
- H2O + Lactulose => D-Fructose + D-Galactose in the cytosol. B-galactosidase (Lactulose), encoded by 1169862.3.393_12.peg or 1169862.3.3939_12.peg.

tRNA Charging
- L-Glutamyl-tRNA(Glu) + H+ + NADPH => L-Glutamate 1-semialdehyde + NADP+ + tRNA (Glu) in the cytosol. glutamyl-tRNA reductase (EC 1.2.1.70), encoded by WAI_RS0107835 or WP_001299679.1.
- ATP + L-glutamate + tRNA (Glu) => AMP + L-Glutamyl-tRNA(Glu) + Diphosphate in the cytosol. Glutamyl-tRNA synthetase (EC 6.1.1.17), encoded by WAI_RS0115915.

Glycosphingolipid metabolism
- gibberellin A1(1-) + H2O => GA2 + D-Galactose in the cytosol. Beta-Galactosidase (EC 3.2.1.23), encoded by WP_000177948.1 or WAI_RS0101975.

Arachidonic acid metabolism
- 5(S)-HPETE(1-) + 2 Reduced glutathione => 5(S)-HETE + Oxidized glutathione + H2O in the cytosol. Glutathione Peroxidase (EC 1.11.1.9), encoded by WP_001154193.1 or WAI_RS0111040.

Bile acid synthesis
- 3a,7a-Dihydroxy-5b-24-oxocholestanoyl-CoA + CoA => chenodeoxycholoyl coenzyme a + Propanoyl-CoA in the cytosol. Propanoyl Coenzyme A C-Acyltransferase cytosolic, encoded by WAI_RS0101965 or WP_001301800.1.
- NAD+ + 5beta-cholestane-3alpha,7alpha,26-triol <=> H+ + NADH + 3alpha,7alpha-dihydroxy-5beta-cholestan-26-al in the cytosol. Alcohol Dehydrogenase Bile Acid Biosynthesis, encoded by WAI_RS0109405 or WAI_RS0107980 or WAI_RS0126020 or WAI_RS0101890 or WAI_RS0122060.

Histone phosphorylation
- Protein serine <=> [Protein]-D-serine in the cytosol. [Protein]-L-serine epimerase, encoded by WAI_RS0124365 or WP_000201819.1.
- ATP + Protein histidine => ADP + H+ + Protein N-pros-phosphohistidine in the cytosol. ATP:protein-L-histidine N(pi)-phosphotransferase, encoded by WAI_RS0119595 or WP_000095707.1 or WAI_RS0115360.

Limonene and pinene degradation
- cis-2-Methyl-5-isopropylhexa-2,5-dienal + H2O + NAD+ <=> cis-2-Methyl-5-isopropylhexa-2,5-dienoic acid + 2 H+ + NADH in the cytosol. cis-2-Methyl-5-isopropylhexa-2,5-dienal dehydrogenase, encoded by WAI_RS0121070 or WP_000799956.1.
- H2O + NAD+ + trans-2-Methyl-5-isopropylhexa-2,5-dienal <=> 2 H+ + NADH + trans-2-Methyl-5-isopropylhexa-2,5-dienoic acid in the cytosol. trans-2-Methyl-5-isopropylhexa-2,5-dienal dehydrogenase, encoded by WAI_RS0121070 or WP_000799956.1.

D-Arginine and D-ornithine metabolism
- Ornithine <=> D-ornithinium(1+) in the cytosol. Ornithine racemase, encoded by WAI_RS0123685 or WAI_RS0115585.

Cyanoamino acid metabolism
- (Z)-Phenylacetaldehyde oxime <=> Benzyl cyanide + H2O in the cytosol. (Z)-phenylacetaldehyde-oxime hydro-lyase, encoded by WAI_RS0124945 or WAI_RS0107770.

CoA catabolism
- H2O + pantetheine => cysteaminium + (R)-Pantothenate in the cytosol. (R)-Pantetheine Amidohydrolase (EC 3.5.1.92), encoded by WP_000368529.1 or WAI_RS0111205.
- N-[(R)-pantothenoyl]-L-cysteinate + ATP <=> N-((R)-4-Phosphopantothenoyl)-L-cysteine + ADP + H+ in the cytosol. ATP:Pantothenate 4-Phosphotransferase (EC 2.7.1.33), encoded by WAI_RS0124405.

Lipoate metabolism
- ATP + Lipoate <=> lipoyl-AMP(1-) + Diphosphate in the cytosol. RE1944 (EC 2.3.1.65), encoded by WAI_RS0126555.

Isoquinoline alkaloid biosynthesis
- 1,2-Dehydroreticulinium + NADPH <=> NADP+ + (R)-Reticuline in the cytosol. (R)-reticuline:NADP+ oxidoreductase, encoded by WAI_RS0121630 or WP_001143832.1.
- S-Adenosyl-L-methionine + Phospholipid olefinic fatty acid <=> S-Adenosyl-L-homocysteine + H+ + Phospholipid methylene fatty acid in the cytosol. S-Adenosyl-L-methionine:unsaturated-phospholipid methyltransferase, encoded by WAI_RS0123630.

Carbon fixation in photosynthetic organisms
- H2O + Sedoheptulose 1,7-bisphosphate => phosphate + Sedoheptulose 7-phosphate in the cytosol. Sedoheptulose 1,7-bisphosphate 1-phosphohydrolase, encoded by WAI_RS0113495.

Selenoamino acid metabolism
- H2O + Se-Adenosylselenohomocysteine => Adenosine + Selenohomocysteine in the cytosol. Se-Adenosylselenohomocysteine Hydrolase (EC 3.3.1.1), encoded by WP_000891621.1.
- ATP + H2O + Selenide => AMP + phosphate + Selenophosphate in the cytosol. Selenophosphate Synthase (EC 2.7.9.3), encoded by WAI_RS0111310 or (WP_001302096.1 or WP_000371930.1).